Pathway: Metabolic pathways - Yersinia rochesterensis (part 6 of 9)
KEGG pathway ykr01100
Organism: Yersinia rochesterensis (Prokaryotes > Bacteria > Enterobacteria > Yersinia)
The steps and any description are KEGG's general ones. This genome's genes are matched to them by orthology.

## Further reactions
  3-Hydroxypropionyl-CoA <=> Propenoyl-CoA. 3-Hydroxypropionyl-CoA <=> Propenoyl-CoA + H2O (R03045, EC 4.2.1.17). Catalysed by 3-hydroxyacyl-CoA dehydrogenase / enoyl-CoA hydratase / 3-hydroxybutyryl-CoA epimerase: fadJ; 3-hydroxyacyl-CoA dehydrogenase / enoyl-CoA hydratase / 3-hydroxybutyryl-CoA epimerase / enoyl-CoA isomerase: fadB.
  Propenoyl-CoA <=> Propanoyl-CoA. Propanoyl-CoA + NADP+ <=> Propenoyl-CoA + NADPH + H+ (R00919, EC 1.3.1.-). Catalysed by acrylyl-CoA reductase (NADPH): CH54_2968.
  2-Hydroxymuconate <=> gamma-Oxalocrotonate (R03966, EC 5.3.2.6). Catalysed by 4-oxalocrotonate tautomerase: dmpI (CH54_2398).
  Acetaldehyde <=> Acetyl-CoA. Acetaldehyde + CoA + NAD+ <=> Acetyl-CoA + NADH + H+ (R00228, EC 1.2.1.10). Catalysed by acetaldehyde dehydrogenase / alcohol dehydrogenase: CH54_551.
  2-Hydroxy-5-methyl-cis,cis-muconate <=> 2-Oxo-5-methyl-cis-muconate (R05389, EC 5.3.2.6). Catalysed by 4-oxalocrotonate tautomerase: dmpI.
  Propanal <=> Propanoyl-CoA. Propanal + NAD+ + CoA <=> Propanoyl-CoA + NADH + H+ (R09097, EC 1.2.1.87). Catalysed by propionaldehyde dehydrogenase: CH54_954.
  3-Oxo-OPC8-CoA <=> OPC6-CoA. OPC6-CoA + Acetyl-CoA <=> CoA + 3-Oxo-OPC8-CoA (R07891, EC 2.3.1.16). Catalysed by acetyl-CoA acyltransferase: fadA, fadI.
  3-Oxo-OPC6-CoA <=> OPC4-CoA. OPC4-CoA + Acetyl-CoA <=> CoA + 3-Oxo-OPC6-CoA (R07895, EC 2.3.1.16). Catalysed by acetyl-CoA acyltransferase: fadA, fadI.
  3-Oxo-OPC4-CoA <=> (+)-7-Isojasmonic acid CoA. (+)-7-Isojasmonic acid CoA + Acetyl-CoA <=> CoA + 3-Oxo-OPC4-CoA (R07899, EC 2.3.1.16). Catalysed by acetyl-CoA acyltransferase: fadA, fadI.
  2-Oxoglutarate <=> L-Glutamate. L-Glutamate + NADP+ + H2O <=> 2-Oxoglutarate + Ammonia + NADPH + H+ (R00248, EC 1.4.1.13, 1.4.1.4). Catalysed by glutamate dehydrogenase (NADP+): CH54_2387; glutamate synthase (NADPH) large chain: CH54_3035; glutamate synthase (NADPH) small chain: CH54_3034.
  trans-Anhydromevalonate 5-phosphate <=> Isopentenyl phosphate. trans-Anhydromevalonate 5-phosphate <=> Isopentenyl phosphate + CO2 (R12895, EC 4.1.1.126). Catalysed by flavin prenyltransferase: CH54_3900.
  5-Oxopentanoate <=> Glutarate. 5-Oxopentanoate + NAD+ + H2O <=> Glutarate + NADH + H+ (R02401, EC 1.2.1.20). Catalysed by succinate-semialdehyde dehydrogenase / glutarate-semialdehyde dehydrogenase: CH54_2982.
  L-Lysine <=> D-Lysine (R00460, EC 5.1.1.10). Catalysed by amino-acid racemase: CH54_3871.
  2-Oxoadipate <=> (R)-2-Hydroxyglutarate. 2-Oxoadipate + Oxygen <=> (R)-2-Hydroxyglutarate + CO2 (R13011, EC 1.13.11.93). Catalysed by 2-oxoadipate dioxygenase/decarboxylase: CH54_4101.
  (R)-2-Hydroxyglutarate <=> 2-Oxoglutarate (R13036, EC 1.1.-.-). Catalysed by (R)-2-hydroxyglutarate dehydrogenase: CH54_281.
  Hydroxypyruvate <=> D-Glycerate. D-Glycerate + NAD+ <=> Hydroxypyruvate + NADH + H+ (R01388, EC 1.1.1.81). Catalysed by glyoxylate/hydroxypyruvate/2-ketogluconate reductase: CH54_2481; glyoxylate/hydroxypyruvate reductase: CH54_644.
  D-Glycerate <=> 2-Phospho-D-glycerate. D-Glycerate + ATP <=> 2-Phospho-D-glycerate + ADP (R08572, EC 2.7.1.165). Catalysed by glycerate 2-kinase: CH54_2077.
  2-Phosphoglycolate <=> Glycolate. 2-Phosphoglycolate + H2O <=> Glycolate + Orthophosphate (R01334, EC 3.1.3.18). Catalysed by phosphoglycolate phosphatase: gph (CH54_2301).
  Hydroxypyruvate <=> D-Glycerate. D-Glycerate + NADP+ <=> Hydroxypyruvate + NADPH + H+ (R01392, EC 1.1.1.79, 1.1.1.81). Catalysed by glyoxylate/hydroxypyruvate/2-ketogluconate reductase: CH54_2481; glyoxylate/hydroxypyruvate reductase: CH54_644.
  Uridine <=> alpha-D-Ribose 1-phosphate. Uridine + Orthophosphate <=> Uracil + alpha-D-Ribose 1-phosphate (R01876, EC 2.4.2.2, 2.4.2.3). Catalysed by uridine phosphorylase: udp (CH54_2835); purine/pyrimidine-nucleoside phosphorylase: CH54_3637.
  D-Xylulose <=> D-Xylulose 5-phosphate. ATP + D-Xylulose <=> ADP + D-Xylulose 5-phosphate (R01639, EC 2.7.1.17). Catalysed by xylulokinase: xylB (CH54_2445).
  5-Carboxy-2-pentenoyl-CoA <=> (3S)-3-Hydroxyadipyl-CoA. 5-Carboxy-2-pentenoyl-CoA + H2O <=> (3S)-3-Hydroxyadipyl-CoA (R06942, EC 4.2.1.17). Catalysed by 3-hydroxyacyl-CoA dehydrogenase / enoyl-CoA hydratase / 3-hydroxybutyryl-CoA epimerase: fadJ; 3-hydroxyacyl-CoA dehydrogenase / enoyl-CoA hydratase / 3-hydroxybutyryl-CoA epimerase / enoyl-CoA isomerase: fadB.
  (3S)-3-Hydroxyadipyl-CoA <=> 3-Oxoadipyl-CoA. (3S)-3-Hydroxyadipyl-CoA + NAD+ <=> 3-Oxoadipyl-CoA + NADH + H+ (R06941, EC 1.1.1.35). Catalysed by 3-hydroxyacyl-CoA dehydrogenase / enoyl-CoA hydratase / 3-hydroxybutyryl-CoA epimerase: fadJ; 3-hydroxyacyl-CoA dehydrogenase / enoyl-CoA hydratase / 3-hydroxybutyryl-CoA epimerase / enoyl-CoA isomerase: fadB.
  3-Oxoadipyl-CoA <=> Succinyl-CoA. Succinyl-CoA + Acetyl-CoA <=> CoA + 3-Oxoadipyl-CoA (R00829, EC 2.3.1.16). Catalysed by acetyl-CoA acyltransferase: fadA, fadI.
  3,4-Dihydroxy-L-phenylalanine <=> 4,5-seco-Dopa. 3,4-Dihydroxy-L-phenylalanine + Oxygen <=> 4,5-seco-Dopa (R08836, EC 1.13.11.-). Catalysed by 4,5-DOPA dioxygenase extradiol: CH54_3118.
  Coproporphyrin III <=> Fe-coproporphyrin III. Fe-coproporphyrin III + 2 H+ <=> Coproporphyrin III + Fe2+ (R11329, EC 4.99.1.9). Catalysed by protoporphyrin/coproporphyrin ferrochelatase: hemH.
  L-Leucine <=> 4-Methyl-2-oxopentanoate. L-Leucine + 2-Oxoglutarate <=> 4-Methyl-2-oxopentanoate + L-Glutamate (R01090, EC 2.6.1.42). Catalysed by branched-chain amino acid aminotransferase: ilvE.
  D-Fructose 6-phosphate <=> D-Mannose 6-phosphate. D-Mannose 6-phosphate <=> D-Fructose 6-phosphate (R00772, EC 5.3.1.8). Catalysed by mannose-6-phosphate isomerase: manA (CH54_441).
  Oxaloacetate <=> L-Aspartate. L-Aspartate + 2-Oxoglutarate <=> Oxaloacetate + L-Glutamate (R00355, EC 2.6.1.1). Catalysed by aspartate aminotransferase: CH54_4115.
  Pyruvate <=> L-Alanine. L-Alanine + 2-Oxoglutarate <=> Pyruvate + L-Glutamate (R00258, EC 2.6.1.2). Catalysed by alanine-synthesizing transaminase: CH54_3923.
  N-Acetyl-L-citrulline <=> L-Citrulline. N-Acetyl-L-citrulline + H2O <=> Acetate + L-Citrulline (R09107, EC 3.5.1.16). Catalysed by acetylornithine deacetylase: argE.
  Anthraniloyl-CoA <=> 2-Methylquinolin-4-ol. Anthraniloyl-CoA + 2 Malonyl-CoA <=> 2-Methylquinolin-4-ol + 3 CO2 + 3 CoA (R12049, EC 2.3.1.-). Catalysed by acyl carrier protein: CH54_1659, acpP (CH54_79).
  Indoleglycerol phosphate <=> Indole. Indoleglycerol phosphate <=> Indole + D-Glyceraldehyde 3-phosphate (R02340, EC 4.2.1.20). Catalysed by tryptophan synthase alpha chain: trpA; tryptophan synthase beta chain: trpB.
  Acetate <=> Acetyl-CoA. ATP + Acetate + CoA <=> AMP + Diphosphate + Acetyl-CoA (R00235, EC 6.2.1.1). Catalysed by acetyl-CoA synthetase: acs (CH54_2204).
  CO2 <=> Formate. CO2 + Hydrogen <=> Formate (R12754, EC 1.17.98.5). Catalysed by formate dehydrogenase (hydrogenase) / hydrogen-dependent carbon dioxide reductase: CH54_1020, CH54_2070.
  5,10-Methylenetetrahydrofolate <=> 5-Methyltetrahydrofolate. 5-Methyltetrahydrofolate + NAD+ <=> 5,10-Methylenetetrahydrofolate + NADH + H+ (R07168, EC 1.5.1.54). Catalysed by methylenetetrahydrofolate reductase (NADH): metF (CH54_2694).
  L-4-Hydroxyphenylglycine + L-Arginine + L-Serine <=> Nocardicin G. 5 ATP + 3 L-4-Hydroxyphenylglycine + L-Arginine + L-Serine + H2O <=> 5 AMP + 5 Diphosphate + Nocardicin G + L-4-Hydroxyphenylglycyl-L-arginine (R10880). Catalysed by MbtH protein: CH54_3163.
  Thiamin monophosphate <=> Thiamine. Thiamin monophosphate + H2O <=> Thiamine + Orthophosphate (R02135, EC 3.1.3.1, 3.1.3.100). Catalysed by alkaline phosphatase: CH54_388; ribosome biogenesis GTPase / thiamine phosphate phosphatase: rsgA (CH54_2049).
  UDP-N-acetyl-alpha-D-glucosamine <=> UDP-2-acetamido-4-dehydro-2,6-dideoxyglucose. UDP-N-acetyl-alpha-D-glucosamine <=> UDP-2-acetamido-4-dehydro-2,6-dideoxyglucose + H2O (R10266, EC 4.2.1.135). Catalysed by UDP-N-acetylglucosamine 4,6-dehydratase: CH54_3739.
  L-Threonine <=> 2-Oxobutanoate. L-Threonine <=> 2-Oxobutanoate + Ammonia (R00996, EC 4.3.1.19). Catalysed by threonine dehydratase: CH54_2490, ilvA (CH54_2731).
  (Gal)1 (GlcNAc)2 (S)1 <=> (Gal)1 (GlcNAc)1 (S)1. G13074 + H2O <=> G01391 + N-Acetyl-D-glucosamine (R07809, EC 3.2.1.52). Catalysed by hexosaminidase: CH54_1179.
  (Gal)1 (GlcNAc)2 (S)2 <=> (Gal)1 (GlcNAc)1 (S)1. G13073 + H2O <=> G01391 + N-Acetyl-D-glucosamine 6-sulfate (R07810, EC 3.2.1.52). Catalysed by hexosaminidase: CH54_1179.
  7,8-Dihydroneopterin 3'-triphosphate <=> 6-Pyruvoyltetrahydropterin. 7,8-Dihydroneopterin 3'-triphosphate <=> 6-Pyruvoyltetrahydropterin + Triphosphate (R04286, EC 4.2.3.12). Catalysed by 6-pyruvoyltetrahydropterin/6-carboxytetrahydropterin synthase: queD.
  N-Acetyl-D-mannosamine <=> N-Acetyl-D-mannosamine 6-phosphate. ATP + N-Acetyl-D-mannosamine <=> ADP + N-Acetyl-D-mannosamine 6-phosphate (R02705, EC 2.7.1.60). Catalysed by N-acylmannosamine kinase: CH54_1308.
  Ammonia <=> L-Glutamine. ATP + L-Glutamate + Ammonia <=> ADP + Orthophosphate + L-Glutamine (R00253, EC 6.3.1.2). Catalysed by glutamine synthetase: glnA (CH54_2566).
  (2R)-3-Sulfolactate <=> 3-Sulfopyruvate. (2R)-3-Sulfolactate + NAD+ <=> 3-Sulfopyruvate + NADH + H+ (R07136, EC 1.1.1.37). Catalysed by malate dehydrogenase: mdh.
  3-Oxopropanoate <=> Acetyl-CoA. 3-Oxopropanoate + CoA + NAD+ <=> Acetyl-CoA + CO2 + NADH + H+ (R00705, EC 1.2.1.18, 1.2.1.27). Catalysed by malonate-semialdehyde dehydrogenase (acetylating) / methylmalonate-semialdehyde dehydrogenase: mmsA (CH54_2370).
  3-Oxopropanoate <=> Acetyl-CoA. 3-Oxopropanoate + CoA + NADP+ <=> Acetyl-CoA + CO2 + NADPH + H+ (R00706, EC 1.2.1.18). Catalysed by malonate-semialdehyde dehydrogenase (acetylating) / methylmalonate-semialdehyde dehydrogenase: mmsA.
  O-Phospho-L-homoserine <=> L-Threonine. O-Phospho-L-homoserine + H2O <=> L-Threonine + Orthophosphate (R01466, EC 4.2.3.1). Catalysed by threonine synthase: thrC (CH54_1846).
  Reduced FMN <=> FMN. Reduced FMN + NAD+ <=> FMN + NADH + H+ (R05705, EC 1.5.1.41). Catalysed by NAD(P)H-flavin reductase: CH54_2850.
  Ascorbate <=> L-Ascorbate 6-phosphate. Protein N(pi)-phospho-L-histidine + Ascorbate <=> Protein histidine + L-Ascorbate 6-phosphate (R07671, EC 2.7.1.194). Catalysed by ascorbate PTS system EIIA or EIIAB component: CH54_3911; ascorbate PTS system EIIB component: CH54_3910; ascorbate PTS system EIIC component: CH54_3909.
  L-Ribulose 5-phosphate <=> D-Xylulose 5-phosphate (R05850, EC 5.1.3.4). Catalysed by L-ribulose-5-phosphate 4-epimerase: araD (CH54_483).
  1-Dephospho-KDO2-lipid A <=> 1-PEtN-KDO2-lipid A. Phosphatidylethanolamine + 1-Dephospho-KDO2-lipid A <=> Diacylglycerol + 1-PEtN-KDO2-lipid A (R12202, EC 2.7.8.43). Catalysed by lipid A ethanolaminephosphotransferase: CH54_309.
  L-Serine <=> Pyruvate. L-Serine <=> Pyruvate + Ammonia (R00220, EC 4.3.1.17, 4.3.1.19). Catalysed by L-serine dehydratase: CH54_166, CH54_4036; threonine dehydratase: CH54_2490, ilvA.
  8-Amino-7-(carboxyamino)nonanoate <=> Dethiobiotin. 8-Amino-7-(carboxyamino)nonanoate + ATP <=> Dethiobiotin + ADP + Orthophosphate (R12934, EC 6.3.3.3). Catalysed by dethiobiotin synthetase: bioD.
  Decaprenol phosphate + UDP-N-acetyl-D-glucosamine <=> GlcNAc-pyrophosphoryldecaprenol. UDP-N-acetyl-D-glucosamine + Decaprenol phosphate <=> UMP + GlcNAc-pyrophosphoryldecaprenol (R12075, EC 2.7.8.35). Catalysed by UDP-GlcNAc:undecaprenyl-phosphate/decaprenyl-phosphate GlcNAc-1-phosphate transferase: wecA (CH54_2750).
  S-Adenosyl-L-methionine <=> S-Adenosyl-L-homocysteine. S-Adenosyl-L-methionine + DNA cytosine <=> S-Adenosyl-L-homocysteine + 5-Methylcytosine in DNA (R04858, EC 2.1.1.37). Catalysed by DNA (cytosine-5)-methyltransferase 1: dcm (CH54_3053).
  1D-myo-Inositol 3-phosphate <=> myo-Inositol. 1D-myo-Inositol 3-phosphate + H2O <=> myo-Inositol + Orthophosphate (R01187, EC 3.1.3.25). Catalysed by myo-inositol-1(or 4)-monophosphatase: CH54_1470.
  L-Arginine <=> Agmatine. L-Arginine <=> Agmatine + CO2 (R00566, EC 4.1.1.19). Catalysed by arginine decarboxylase: speA (CH54_3386).
  6-Phospho-D-gluconate <=> 2-Dehydro-3-deoxy-6-phospho-D-gluconate. 6-Phospho-D-gluconate <=> 2-Dehydro-3-deoxy-6-phospho-D-gluconate + H2O (R02036, EC 4.2.1.12). Catalysed by phosphogluconate dehydratase: edd (CH54_3947).
  (S)-Malate <=> Pyruvate + CO2. (S)-Malate + NADP+ <=> Pyruvate + CO2 + NADPH + H+ (R00216, EC 1.1.1.40). Catalysed by malate dehydrogenase (oxaloacetate-decarboxylating)(NADP+): CH54_1317.
  sn-Glycerol 3-phosphate <=> 1-Acyl-sn-glycerol 3-phosphate. sn-Glycerol 3-phosphate + Acyl-CoA <=> 1-Acyl-sn-glycerol 3-phosphate + CoA (R00851, EC 2.3.1.15). Catalysed by glycerol-3-phosphate O-acyltransferase: plsB (CH54_2926).
  1-Acyl-sn-glycerol 3-phosphate <=> Phosphatidate. Phosphatidate + CoA <=> 1-Acyl-sn-glycerol 3-phosphate + Acyl-CoA (R02241, EC 2.3.1.51). Catalysed by 1-acyl-sn-glycerol-3-phosphate acyltransferase: CH54_3131.
  (S)-1-Pyrroline-5-carboxylate <=> L-Proline. L-Proline + NAD+ <=> (S)-1-Pyrroline-5-carboxylate + NADH + H+ (R01248, EC 1.5.1.2). Catalysed by pyrroline-5-carboxylate reductase: proC.
  1,6-Anhydro-N-acetyl-beta-muramate <=> N-Acetylmuramic acid 6-phosphate. ATP + 1,6-Anhydro-N-acetyl-beta-muramate + H2O <=> ADP + N-Acetylmuramic acid 6-phosphate (R12755, EC 2.7.1.170). Catalysed by anhydro-N-acetylmuramic acid kinase: CH54_319.
  Prephenate <=> L-Arogenate. Oxaloacetate + L-Arogenate <=> L-Aspartate + Prephenate (R01731, EC 2.6.1.57). Catalysed by aromatic-amino-acid transaminase: CH54_2937.
  alpha-D-Glucose 6-phosphate <=> D-Glucose 1-phosphate. D-Glucose 1-phosphate <=> alpha-D-Glucose 6-phosphate (R00959, EC 5.4.2.2). Catalysed by phosphoglucomutase: pgm.
  L-Ornithine <=> D-Ornithine (R00672, EC 5.1.1.10). Catalysed by amino-acid racemase: CH54_3871.
  L-Arogenate <=> L-Phenylalanine. L-Arogenate <=> L-Phenylalanine + H2O + CO2 (R00691, EC 4.2.1.51, 4.2.1.91). Catalysed by cyclohexadienyl dehydratase: CH54_1657; chorismate mutase / prephenate dehydratase: CH54_1605.
  N-Acetyl-D-glucosamine <=> N-Acetyl-D-glucosamine 6-phosphate. ATP + N-Acetyl-D-glucosamine <=> ADP + N-Acetyl-D-glucosamine 6-phosphate (R01201, EC 2.7.1.59). Catalysed by N-acetylglucosamine kinase: CH54_107.
  L-Ornithine <=> Putrescine. L-Ornithine <=> Putrescine + CO2 (R00670, EC 4.1.1.17). Catalysed by ornithine decarboxylase: CH54_1964, CH54_3357.
  Hexadecanoic acid <=> Palmitoyl-CoA. ATP + Hexadecanoic acid + CoA <=> AMP + Palmitoyl-CoA + Diphosphate (R01280, EC 6.2.1.3). Catalysed by long-chain-fatty-acid---CoA ligase: CH54_1793, CH54_604.
  Ubiquinone + NADH + H+ => Ubiquinol + NAD+. Ubiquinone + NADH + H+ + 4 H+ <=> Ubiquinol + NAD+ + 4 H+ (R11945, EC 7.1.1.2). Catalysed by NADH-quinone oxidoreductase subunit A: CH54_3925; NADH-quinone oxidoreductase subunit B: CH54_3926; NADH-quinone oxidoreductase subunit E: nuoE (CH54_3928); NADH-quinone oxidoreductase subunit F: nuoF (CH54_3929); NADH-quinone oxidoreductase subunit G: nuoG (CH54_3930); NADH-quinone oxidoreductase subunit H: CH54_3931; NADH-quinone oxidoreductase subunit I: CH54_3932; NADH-quinone oxidoreductase subunit J: CH54_3933; NADH-quinone oxidoreductase subunit K: CH54_3934; NADH-quinone oxidoreductase subunit L: CH54_3935; NADH-quinone oxidoreductase subunit M: CH54_3936; NADH-quinone oxidoreductase subunit N: CH54_3937; NADH-quinone oxidoreductase subunit C/D: nuoD (CH54_3927).
  D-Ribose 5-phosphate <=> 5-Phospho-alpha-D-ribose 1-diphosphate. ATP + D-Ribose 5-phosphate <=> AMP + 5-Phospho-alpha-D-ribose 1-diphosphate (R01049, EC 2.7.6.1). Catalysed by ribose-phosphate pyrophosphokinase: prs (CH54_659).
  2-Oxoadipate <=> Glutaryl-CoA. 2-Oxoadipate + CoA + NAD+ <=> Glutaryl-CoA + CO2 + NADH + H+ (R01933, EC 1.2.1.-). Catalysed by dihydrolipoyl dehydrogenase: lpdA, CH54_2708; 2-oxoglutarate dehydrogenase E2 component (dihydrolipoamide succinyltransferase): sucB.
  Malonyl-[acyl-carrier protein] + Hexadecanoyl-[acp] <=> 3-Oxostearoyl-[acp]. Hexadecanoyl-[acp] + Malonyl-[acyl-carrier protein] <=> 3-Oxostearoyl-[acp] + Acyl-carrier protein + CO2 (R07762, EC 2.3.1.179, 2.3.1.41). Catalysed by 3-oxoacyl-[acyl-carrier-protein] synthase I: CH54_3869; 3-oxoacyl-[acyl-carrier-protein] synthase II: CH54_1661, fabF.
  3-Oxostearoyl-[acp] <=> (3R)-3-Hydroxyoctadecanoyl-[acyl-carrier protein]. 3-Oxostearoyl-[acp] + NADPH + H+ <=> (3R)-3-Hydroxyoctadecanoyl-[acyl-carrier protein] + NADP+ (R07763, EC 1.1.1.100). Catalysed by 3-oxoacyl-[acyl-carrier protein] reductase: CH54_1658, CH54_387, fabG.
  (3R)-3-Hydroxyoctadecanoyl-[acyl-carrier protein] <=> (2E)-Octadecenoyl-[acp]. (3R)-3-Hydroxyoctadecanoyl-[acyl-carrier protein] <=> (2E)-Octadecenoyl-[acp] + H2O (R07764, EC 2.3.1.-, 4.2.1.-). Catalysed by 3-hydroxyacyl-[acyl-carrier-protein] dehydratase: fabZ.
  Octanoic acid <=> [Lipoyl-carrier protein E2]-N6-octanoyl-L-lysine. ATP + Octanoic acid + Lipoyl-carrier protein E2 <=> [Lipoyl-carrier protein E2]-N6-octanoyl-L-lysine + AMP + Diphosphate (R12429, EC 6.3.1.20). Catalysed by lipoate---protein ligase: CH54_272.
  Retinol <=> Retinal. Retinol + NAD+ <=> Retinal + NADH + H+ (R02124, EC 1.1.1.1). Catalysed by S-(hydroxymethyl)glutathione dehydrogenase / alcohol dehydrogenase: CH54_1031.
  CoA <=> Acyl-carrier protein. CoA + Apo-[acyl-carrier protein] <=> Adenosine 3',5'-bisphosphate + Acyl-carrier protein (R01625, EC 2.7.8.7). Catalysed by holo-[acyl-carrier protein] synthase: acpS (CH54_1495); enterobactin synthetase component D / holo-[acyl-carrier protein] synthase: CH54_853, CH54_891.
  Acyl-carrier protein <=> Pantetheine 4'-phosphate. Acyl-carrier protein + H2O <=> Pantetheine 4'-phosphate + Apo-[acyl-carrier protein] (R01623, EC 3.1.4.14). Catalysed by acyl carrier protein phosphodiesterase: CH54_3652.
  Pantetheine 4'-phosphate <=> Dephospho-CoA. Dephospho-CoA + H2O <=> Pantetheine 4'-phosphate + AMP (R03036, EC 3.6.1.9). Catalysed by nucleoside triphosphate diphosphatase: CH54_1709.
  (S)-3-Hydroxybutanoyl-CoA <=> (R)-3-Hydroxybutanoyl-CoA (R03276, EC 5.1.2.3). Catalysed by 3-hydroxyacyl-CoA dehydrogenase / enoyl-CoA hydratase / 3-hydroxybutyryl-CoA epimerase: fadJ; 3-hydroxyacyl-CoA dehydrogenase / enoyl-CoA hydratase / 3-hydroxybutyryl-CoA epimerase / enoyl-CoA isomerase: fadB.
  Crotonoyl-CoA <=> Butanoyl-CoA. Butanoyl-CoA + NAD+ <=> Crotonoyl-CoA + NADH + H+ (R01171, EC 1.3.1.44). Catalysed by enoyl-[acyl-carrier protein] reductase / trans-2-enoyl-CoA reductase (NAD+): CH54_2502.
  Propanoyl-CoA <=> Propanoyl phosphate. Propanoyl-CoA + Orthophosphate <=> Propanoyl phosphate + CoA (R00921, EC 2.3.1.222, 2.3.1.8). Catalysed by phosphate acetyltransferase: pta; phosphate propanoyltransferase: CH54_950.
  Propanoyl-CoA <=> 2-Methylacetoacetyl-CoA. Propanoyl-CoA + Acetyl-CoA <=> CoA + 2-Methylacetoacetyl-CoA (R00927, EC 2.3.1.16). Catalysed by acetyl-CoA acyltransferase: fadA, fadI.
  2,5-Dichloro-4-oxohex-2-enedioate <=> 2,5-Dichloro-carboxymethylenebut-2-en-4-olide. 2,5-Dichloro-carboxymethylenebut-2-en-4-olide + H2O <=> 2,5-Dichloro-4-oxohex-2-enedioate (R06835, EC 3.1.1.45). Catalysed by carboxymethylenebutenolidase: CH54_2834.
  Fumarate <=> L-Aspartate. L-Aspartate <=> Fumarate + Ammonia (R00490, EC 4.3.1.1). Catalysed by aspartate ammonia-lyase: aspA (CH54_2066).
  L-Glutamate <=> L-Glutamine. L-Glutamine + H2O <=> L-Glutamate + Ammonia (R00256, EC 3.5.1.2, 6.3.5.5). Catalysed by glutaminase: glsA (CH54_3094), glsA (CH54_3364), glsA (CH54_713); carbamoyl-phosphate synthase large subunit: carB; carbamoyl-phosphate synthase small subunit: carA.
  2-Oxoglutaramate <=> 2-Oxoglutarate. 2-Oxoglutaramate + H2O <=> 2-Oxoglutarate + Ammonia (R00269, EC 3.5.1.3). Catalysed by omega-amidase: CH54_3572.
  L-Glutamate <=> D-Glutamate (R00260, EC 5.1.1.3). Catalysed by glutamate racemase: murI (CH54_2716).
  2-Oxoglutarate <=> L-Glutamate. 2 L-Glutamate + NADP+ <=> L-Glutamine + 2-Oxoglutarate + NADPH + H+ (R00114, EC 1.4.1.13). Catalysed by glutamate synthase (NADPH) large chain: CH54_3035; glutamate synthase (NADPH) small chain: CH54_3034.
  L-Glutamate <=> (S)-1-Pyrroline-5-carboxylate. (S)-1-Pyrroline-5-carboxylate + NAD+ + 2 H2O <=> L-Glutamate + NADH + H+ (R00707, EC 1.2.1.88). Catalysed by RHH-type transcriptional regulator, proline utilization regulon repressor / proline dehydrogenase / delta 1-pyrroline-5-carboxylate dehydrogenase: CH54_754.
  2-Hydroxy-3-oxopropanoate <=> 2-Dehydro-3-deoxy-D-glucarate. 2-Hydroxy-3-oxopropanoate + Pyruvate <=> 2-Dehydro-3-deoxy-D-glucarate (R03277, EC 4.1.2.20). Catalysed by 2-dehydro-3-deoxyglucarate aldolase: garL (CH54_2079).
  Glyoxylate <=> Glycolate. Glycolate + NADP+ <=> Glyoxylate + NADPH + H+ (R00465, EC 1.1.1.79). Catalysed by glyoxylate/hydroxypyruvate/2-ketogluconate reductase: CH54_2481; glyoxylate/hydroxypyruvate reductase: CH54_644.
  (4R)-4-Hydroxy-2-oxoglutarate <=> L-erythro-4-Hydroxyglutamate. L-erythro-4-Hydroxyglutamate + 2-Oxoglutarate <=> (4R)-4-Hydroxy-2-oxoglutarate + L-Glutamate (R05052, EC 2.6.1.1). Catalysed by aspartate aminotransferase: CH54_4115.
  L-erythro-4-Hydroxyglutamate <=> L-1-Pyrroline-3-hydroxy-5-carboxylate. L-1-Pyrroline-3-hydroxy-5-carboxylate + NAD+ + 2 H2O <=> L-erythro-4-Hydroxyglutamate + NADH + H+ (R04444, EC 1.2.1.88). Catalysed by RHH-type transcriptional regulator, proline utilization regulon repressor / proline dehydrogenase / delta 1-pyrroline-5-carboxylate dehydrogenase: CH54_754.
  L-erythro-4-Hydroxyglutamate <=> L-1-Pyrroline-3-hydroxy-5-carboxylate. L-1-Pyrroline-3-hydroxy-5-carboxylate + NADP+ + 2 H2O <=> L-erythro-4-Hydroxyglutamate + NADPH + H+ (R04445, EC 1.2.1.88). Catalysed by RHH-type transcriptional regulator, proline utilization regulon repressor / proline dehydrogenase / delta 1-pyrroline-5-carboxylate dehydrogenase: CH54_754.
  L-erythro-4-Hydroxyglutamate <=> L-4-Hydroxyglutamate semialdehyde. L-erythro-4-Hydroxyglutamate + NADH + H+ <=> L-4-Hydroxyglutamate semialdehyde + NAD+ + H2O (R05051, EC 1.2.1.88). Catalysed by RHH-type transcriptional regulator, proline utilization regulon repressor / proline dehydrogenase / delta 1-pyrroline-5-carboxylate dehydrogenase: CH54_754.
  Pyridoxine <=> Pyridoxine phosphate. ATP + Pyridoxine <=> ADP + Pyridoxine phosphate (R01909, EC 2.7.1.35). Catalysed by pyridoxine kinase: CH54_323.
  Glycine <=> L-2-Amino-3-oxobutanoic acid. Acetyl-CoA + Glycine <=> CoA + L-2-Amino-3-oxobutanoic acid (R00371, EC 2.3.1.29). Catalysed by glycine C-acetyltransferase: kbl (CH54_2655).
  Glycine <=> L-Threonine. L-Threonine <=> Glycine + Acetaldehyde (R00751, EC 4.1.2.48). Catalysed by threonine aldolase: CH54_4060.
  L-Threonine <=> L-2-Amino-3-oxobutanoic acid. L-Threonine + NAD+ <=> L-2-Amino-3-oxobutanoic acid + NADH + H+ (R01465, EC 1.1.1.103). Catalysed by threonine 3-dehydrogenase: tdh (CH54_2656).
  Ammonia <=> Hydroxylamine. Ammonia + NAD+ + H2O <=> Hydroxylamine + NADH + H+ (R00143, EC 1.7.99.1). Catalysed by hydroxylamine reductase: hcp (CH54_4064).
  Acetate <=> Acetyl adenylate. ATP + Acetate <=> Diphosphate + Acetyl adenylate (R00316, EC 6.2.1.1). Catalysed by acetyl-CoA synthetase: acs.
  Acetyl adenylate <=> Acetyl-CoA. Acetyl adenylate + CoA <=> AMP + Acetyl-CoA (R00236, EC 6.2.1.1). Catalysed by acetyl-CoA synthetase: acs.
  Methylphosphonate <=> alpha-D-Ribose 1-methylphosphonate 5-triphosphate. ATP + Methylphosphonate <=> alpha-D-Ribose 1-methylphosphonate 5-triphosphate + Adenine (R10185, EC 2.7.8.37). Catalysed by alpha-D-ribose 1-methylphosphonate 5-triphosphate synthase subunit PhnL: phnL (CH54_1951); alpha-D-ribose 1-methylphosphonate 5-triphosphate synthase subunit PhnI: CH54_1948; alpha-D-ribose 1-methylphosphonate 5-triphosphate synthase subunit PhnH: phnH (CH54_1947); alpha-D-ribose 1-methylphosphonate 5-triphosphate synthase subunit PhnG: phnG (CH54_1946).
  alpha-D-Ribose 1-methylphosphonate 5-triphosphate <=> alpha-D-Ribose 1-methylphosphonate 5-phosphate. alpha-D-Ribose 1-methylphosphonate 5-triphosphate + H2O <=> alpha-D-Ribose 1-methylphosphonate 5-phosphate + Diphosphate (R10186, EC 3.6.1.63). Catalysed by alpha-D-ribose 1-methylphosphonate 5-triphosphate diphosphatase: phnM (CH54_1952).
  alpha-D-Ribose 1-methylphosphonate 5-phosphate <=> alpha-D-Ribose 1,2-cyclic phosphate 5-phosphate. alpha-D-Ribose 1-methylphosphonate 5-phosphate + S-Adenosyl-L-methionine + Reduced acceptor <=> alpha-D-Ribose 1,2-cyclic phosphate 5-phosphate + Methane + L-Methionine + 5'-Deoxyadenosine + Acceptor (R10204, EC 4.7.1.1). Catalysed by alpha-D-ribose 1-methylphosphonate 5-phosphate C-P lyase: CH54_1949.
  alpha-D-Ribose 1,2-cyclic phosphate 5-phosphate <=> D-Ribose 1,5-bisphosphate. alpha-D-Ribose 1,2-cyclic phosphate 5-phosphate + H2O <=> D-Ribose 1,5-bisphosphate (R10205, EC 3.1.4.55). Catalysed by phosphoribosyl 1,2-cyclic phosphate phosphodiesterase: phnP (CH54_1954).
  D-Ribose 1,5-bisphosphate <=> 5-Phospho-alpha-D-ribose 1-diphosphate. D-Ribose 1,5-bisphosphate + ATP <=> 5-Phospho-alpha-D-ribose 1-diphosphate + ADP (R06836, EC 2.7.4.23). Catalysed by ribose 1,5-bisphosphokinase: phnN (CH54_1953).
  Acetyl phosphate <=> Acetate. Acetyl phosphate + H2O <=> Acetate + Orthophosphate (R00317, EC 3.6.1.7). Catalysed by acylphosphatase: CH54_25.
  Pyruvate <=> Acetyl-CoA. Acetyl-CoA + Formate <=> CoA + Pyruvate (R00212, EC 2.3.1.54). Catalysed by formate C-acetyltransferase: pflB (CH54_4087).
  Pyruvate <=> (R)-Lactate. (R)-Lactate + NAD+ <=> Pyruvate + NADH + H+ (R00704, EC 1.1.1.28). Catalysed by D-lactate dehydrogenase (quinone): CH54_1083; D-lactate dehydrogenase: CH54_360.
  Pyruvate <=> L-Cysteine. L-Cysteine + H2O <=> Hydrogen sulfide + Pyruvate + Ammonia (R00782, EC 4.4.1.1, 4.4.1.13). Catalysed by cystathionine gamma-lyase: CH54_4033; cysteine-S-conjugate beta-lyase: metC; cysteine-S-conjugate beta-lyase: CH54_448.
  L-Cystine <=> Thiocysteine. L-Cystine + H2O <=> Pyruvate + Ammonia + Thiocysteine (R02408, EC 4.4.1.1, 4.4.1.13). Catalysed by cystathionine gamma-lyase: CH54_4033; cysteine-S-conjugate beta-lyase: metC; cysteine-S-conjugate beta-lyase: CH54_448.
  L-Cysteate <=> 3-Sulfopyruvate. L-Cysteate + 2-Oxoglutarate <=> 3-Sulfopyruvate + L-Glutamate (R02433, EC 2.6.1.1). Catalysed by aspartate aminotransferase: CH54_4115.
  D-Alanine <=> D-Alanyl-D-alanine. ATP + 2 D-Alanine <=> ADP + Orthophosphate + D-Alanyl-D-alanine (R01150, EC 6.3.2.4). Catalysed by D-alanine-D-alanine ligase: CH54_1777, CH54_3593.
  Pyruvate <=> Mercaptopyruvate. Mercaptopyruvate + Thioredoxin <=> Hydrogen sulfide + Pyruvate + Thioredoxin disulfide (R03105, EC 2.8.1.2). Catalysed by thiosulfate/3-mercaptopyruvate sulfurtransferase: CH54_1073.
  L-Cysteine <=> D-Cysteine (R00903, EC 5.1.1.10). Catalysed by amino-acid racemase: CH54_3871.
  D-Cysteine <=> Pyruvate. D-Cysteine + H2O <=> Hydrogen sulfide + Ammonia + Pyruvate (R01874, EC 4.4.1.15). Catalysed by D-cysteine desulfhydrase: CH54_761.
  Pyruvate <=> Acetate. Pyruvate + Ubiquinone + H2O <=> Acetate + Ubiquinol + CO2 (R03145, EC 1.2.5.1). Catalysed by pyruvate dehydrogenase (quinone): CH54_4062.
  3-Sulfinylpyruvate <=> 3-Sulfino-L-alanine. 3-Sulfino-L-alanine + 2-Oxoglutarate <=> 3-Sulfinylpyruvate + L-Glutamate (R02619, EC 2.6.1.1). Catalysed by aspartate aminotransferase: CH54_4115.
  L-Cysteine + [Enzyme]-cysteine <=> [Enzyme]-S-sulfanylcysteine. [Enzyme]-cysteine + L-Cysteine <=> [Enzyme]-S-sulfanylcysteine + L-Alanine (R07460, EC 2.8.1.7). Catalysed by cysteine desulfurase: iscS (CH54_1467).
  3-Sulfino-L-alanine <=> Hypotaurine. 3-Sulfino-L-alanine <=> Hypotaurine + CO2 (R02466, EC 4.1.1.15). Catalysed by glutamate decarboxylase: CH54_3092.
  Taurine <=> L-Cysteate. L-Cysteate <=> Taurine + CO2 (R01682, EC 4.1.1.15). Catalysed by glutamate decarboxylase: CH54_3092.
  Pyruvate <=> (R)-Lactate. (R)-Lactate + Quinone <=> Pyruvate + Hydroquinone (R11591, EC 1.1.5.12). Catalysed by D-lactate dehydrogenase (quinone): CH54_1083.
